AGORA2 Streptococcus agalactiae STIR CD 29: Cholesterol metabolism
Organism: Streptococcus agalactiae STIR CD 29
5 reactions and 3 genes.

reaction | equation | compartment | EC | gene rule | PMID
DMATT: Dimethylallyltranstransferase | Dimethylallyl diphosphate + Isopentenyl diphosphate -> Geranyl diphosphate + Diphosphate | cytosol | 2.5.1.1 | unknown genes and SAG0133_RS0104405 and unknown gene | -
GRTT: Geranyltranstransferase | Geranyl diphosphate + Isopentenyl diphosphate -> Farnesyl diphosphate + Diphosphate | cytosol | 2.5.1.10 | unknown genes and SAG0133_RS0104405 and unknown gene | -
FRTT: Farnesyltranstransferase | Farnesyl diphosphate + Isopentenyl diphosphate -> 2-trans,6-trans,10-trans-geranylgeranyl diphosphate(3-) + Diphosphate | cytosol | 2.5.1.29 | SAG0133_RS0100965 | -
FT: Farnesyltranstransferase (Trans, Trans, Cis-Geranylgeranyl Diphosphate-Generating) | Farnesyl diphosphate + Isopentenyl diphosphate -> Diphosphate + trans,trans,cis-Geranylgeranyl diphosphate | cytosol | 2.5.1.- | SAG0133_RS0101565 | -
r0488: (R)-Mevalonate:NADP+ Oxidoreductase (Coa Acylating) | Coenzyme A + (R)-mevalonate + 2 Nicotinamide adenine dinucleotide phosphate <-> 2 proton + Hydroxymethylglutaryl-CoA + 2 Nicotinamide adenine dinucleotide phosphate - reduced | cytosol | 1.1.1.34 | - | -